Cyanoamino acid metabolism in Methanocorpusculum labreanum (strain ATCC 43576 / DSM 4855 / Z)
Subsystem of Path2Models BMID000000140416, a genome-scale metabolic model of Methanocorpusculum labreanum (strain ATCC 43576 / DSM 4855 / Z). It holds 3 reactions and 3 genes.
The model assigns no subsystems; reactions are grouped by the KEGG pathway of their KEGG reaction, so a group may be only a fragment of its pathway. Arrows are two-way because the pipeline did not curate directions.

- (6R)-5,10-methylenetetrahydrofolate + H2O + glycine <=> L-serine + (6S)-5,6,7,8-tetrahydrofolate in the intracellular. 5,10-Methylenetetrahydrofolate:glycine hydroxymethyltransferase (EC 2.1.2.1), encoded by glyA or MetaCyc_GH7C_1407_MONOMER.
- H(+) + diphosphate(3-) + AMP + L-asparagine zwitterion <=> NH4(+) + ATP + L-aspartate(1-) in the intracellular. L-aspartate:ammonia ligase (AMP-forming) (EC 6.3.1.1, 6.3.5.4), encoded by MLAB_RS04380.
- NH4(+) + L-aspartate(1-) <=> L-asparagine zwitterion + H2O in the intracellular. L-Asparagine amidohydrolase (EC 3.5.1.1, 3.5.1.38, 3.5.5.4), encoded by MLAB_RS04380.

Genes: glyA, MetaCyc_GH7C_1407_MONOMER, MLAB_RS04380